n-Phenylalkanoic acid degradation in Kineococcus radiotolerans SRS30216 = ATCC BAA-149
Subsystem of Kineococcus_radiotolerans_SRS30216_SEED_model (yw595/SEED), a genome-scale metabolic model of Kineococcus radiotolerans SRS30216 = ATCC BAA-149. It holds 6 reactions and 2 genes.

1. Palmitate:CoA ligase (AMP-forming) (rxn00947), EC 6.2.1.3
   ATP + CoA + H+ + Palmitate → PPi + AMP + Palmitoyl-CoA  (cytosol)
   Genes: peg.2040

2. myristoyl-CoA:acetylCoA C-myristoyltransferase (rxn02804), EC 2.3.1.16
   Acetyl-CoA + Myristoyl-CoA ⇌ CoA + 3-Oxopalmitoyl-CoA  (cytosol)
   Genes: peg.3117

3. Hexanoyl-CoA:acetyl-CoA C-acyltransferase (rxn03248), EC 2.3.1.16
   Acetyl-CoA + Hexanoyl-CoA ⇌ CoA + 3-Oxooctanoyl-CoA  (cytosol)
   Genes: peg.3117

4. Decanoyl-CoA:acetyl-CoA C-acyltransferase (rxn03243), EC 2.3.1.16
   Acetyl-CoA + Decanoyl-CoA ⇌ CoA + 3-Oxododecanoyl-CoA  (cytosol)
   Genes: peg.3117

5. Lauroyl-CoA:acetyl-CoA C-acyltransferase (rxn06510), EC 2.3.1.16
   Acetyl-CoA + Lauroyl-CoA ⇌ CoA + 3-Oxotetradecanoyl-CoA  (cytosol)
   Genes: peg.3117

6. Octanoyl-CoA:acetyl-CoA C-acyltransferase (rxn02680), EC 2.3.1.16
   Acetyl-CoA + Octanoyl-CoA ⇌ CoA + 3-Oxodecanoyl-CoA  (cytosol)
   Genes: peg.3117

Genes: peg.2040, peg.3117